D-Amino acid metabolism - Methanobacterium sp. MZ-A1
KEGG pathway metn00470
Organism: Methanobacterium sp. MZ-A1 (Prokaryotes > Archaea > Methanobacteriota > Methanobacterium)
The steps and any description are KEGG's general ones. This genome's genes are matched to them by orthology.
Class: Metabolism > Metabolism of other amino acids

## Reactions
  D-Glutamine => D-Glutamate. D-Glutamine + H2O <=> D-Glutamate + Ammonia (R01579, EC 3.5.1.2). Catalysed by phosphoribosylformylglycinamidine synthase subunit PurQ / glutaminase: BK008_08885.
  D-Glutamate => UDP-N-acetylmuramoyl-L-alanyl-D-glutamate. ATP + UDP-N-acetylmuramoyl-L-alanine + D-Glutamate <=> ADP + Orthophosphate + UDP-N-acetylmuramoyl-L-alanyl-D-glutamate (R02783, EC 6.3.2.9). Catalysed by UDP-N-acetylmuramoylalanine--D-glutamate ligase: BK008_07995.
  LL-2,6-Diaminoheptanedioate <=> meso-2,6-Diaminoheptanedioate (R02735, EC 5.1.1.7). Catalysed by diaminopimelate epimerase: BK008_05110.
  meso-2,6-Diaminoheptanedioate => L-Lysine. meso-2,6-Diaminoheptanedioate <=> L-Lysine + CO2 (R00451, EC 4.1.1.20). Catalysed by diaminopimelate decarboxylase: BK008_05105.
